B_animalis_subsp_lactis_BI_07 (behzadk/ParaGEM): Tyrosine, Tryptophan, and Phenylalanine Metabolism
Organism: an organism or community that the file does not name
19 reactions and 22 genes.
The model file names no subsystems; reactions are grouped by the subsystem or pathway that their identifiers have in BiGG, VMH, KEGG or MetaCyc, so a group may be only a fragment of its pathway.

1. 3-deoxy-D-arabino-heptulosonate 7-phosphate synthetase, EC 2.5.1.54
   D-Erythrose 4-phosphate + H2O + Phosphoenolpyruvate → 2-Dehydro-3-deoxy-D-arabino-heptonate 7-phosphate + Phosphate  (cytosol)
   Genes: AFJ17661_1 or AFJ17663_1

2. 3-dehydroquinate synthase, EC 4.2.3.4
   2-Dehydro-3-deoxy-D-arabino-heptonate 7-phosphate → 3-Dehydroquinate + Phosphate  (cytosol)
   Genes: AFJ18241_1

3. 3-dehydroquinate dehydratase, irreversible, EC 4.2.1.10
   3-Dehydroquinate → 3-Dehydroshikimate + H2O  (cytosol)
   Genes: AFJ18240_1 or AFJ18322_1

4. Shikimate dehydrogenase, EC 1.1.1.282
   3-Dehydroshikimate + H+ + NADPH ⇌ NADP+ + Shikimate  (cytosol)
   Genes: AFJ18161_1

5. Shikimate kinase, EC 2.7.1.71
   ATP + Shikimate → ADP + H+ + Shikimate 5-phosphate  (cytosol)

6. 3-phosphoshikimate 1-carboxyvinyltransferase, EC 2.5.1.19
   Phosphoenolpyruvate + Shikimate 5-phosphate ⇌ 5-O-(1-Carboxyvinyl)-3-phosphoshikimate + Phosphate  (cytosol)
   Genes: AFJ18281_1

7. Chorismate synthase, EC 4.2.3.5
   5-O-(1-Carboxyvinyl)-3-phosphoshikimate → Chorismate + Phosphate  (cytosol)
   Genes: AFJ18242_1

8. Anthranilate synthase, EC 4.1.3.27
   Chorismate + L-Glutamine → Anthranilate + L-Glutamate + H+ + Pyruvate  (cytosol)
   Genes: AFJ18099_1 or AFJ18260_1

9. Anthranilate phosphoribosyltransferase, EC 2.4.2.18
   Anthranilate + 5-Phospho-alpha-D-ribose 1-diphosphate → Diphosphate + N-(5-Phospho-D-ribosyl)anthranilate  (cytosol)
   Genes: AFJ18414_1

10. Phosphoribosylanthranilate isomerase (irreversible), EC 5.3.1.24
   N-(5-Phospho-D-ribosyl)anthranilate → 1-(2-Carboxyphenylamino)-1-deoxy-D-ribulose 5-phosphate  (cytosol)
   Genes: AFJ18530_1

11. Indole-3-glycerol-phosphate synthase, EC 4.1.1.48
   1-(2-Carboxyphenylamino)-1-deoxy-D-ribulose 5-phosphate + H+ → C'-(3-Indolyl)-glycerol 3-phosphate + CO2 + H2O  (cytosol)

12. Tryptophan synthase (indoleglycerol phosphate), EC 4.2.1.20
   C'-(3-Indolyl)-glycerol 3-phosphate + L-Serine → Glyceraldehyde 3-phosphate + H2O + L-Tryptophan  (cytosol)
   Genes: AFJ18103_1 and AFJ18104_1

13. Tryptophan synthase (indoleglycerol phosphate), EC 4.2.1.20
   C'-(3-Indolyl)-glycerol 3-phosphate → Glyceraldehyde 3-phosphate + Indole  (cytosol)
   Genes: AFJ18103_1 and AFJ18104_1

14. Tryptophan synthase (indole), EC 4.2.1.20
   Indole + L-Serine → H2O + L-Tryptophan  (cytosol)
   Genes: AFJ18103_1 or (AFJ18103_1 and AFJ18104_1)

15. Phenylalanine transaminase, EC 2.6.1.9
   2-Oxoglutarate + L-Phenylalanine ⇌ L-Glutamate + Phenylpyruvate  (cytosol)
   Genes: AFJ17576_1 or AFJ17628_1 or AFJ18152_1 or AFJ18581_1

16. Tyrosine transaminase, EC 2.6.1.1, 2.6.1.5, 2.6.1.57
   2-Oxoglutarate + L-Tyrosine ⇌ 3-(4-Hydroxyphenyl)pyruvate + L-Glutamate  (cytosol)
   Genes: AFJ17576_1 or AFJ17628_1 or AFJ18152_1 or AFJ18581_1

17. Chorismate mutase, EC 5.4.99.5
   Chorismate → Prephenate  (cytosol)
   Genes: AFJ18268_1 or AFJ18762_1

18. Prephenate dehydrogenase, EC 1.3.1.12
   NAD+ + Prephenate → 3-(4-Hydroxyphenyl)pyruvate + CO2 + NADH  (cytosol)
   Genes: AFJ18456_1 or AFJ18762_1

19. Prephenate dehydratase, EC 4.2.1.91
   H+ + Prephenate → CO2 + H2O + Phenylpyruvate  (cytosol)
   Genes: AFJ18268_1 or AFJ18457_1